One subsystem of Lactobacillus plantarum strain M92C (Tjmoutinho/Lactobacillus), a genome-scale metabolic model of Lactiplantibacillus plantarum: 4 reactions and 10 genes.
The model file names no subsystems; reactions are grouped by the subsystem or pathway that their identifiers have in BiGG, VMH, KEGG or MetaCyc, so a group may be only a fragment of its pathway.

- Sedoheptulose 1,7-bisphosphate <-> Glycerone-phosphate + D-Erythrose4-phosphate in the cytosol. Sedoheptulose 1,7-bisphosphate D-glyceraldehyde-3-phosphate-lyase (EC 4.1.2.-, 4.1.2.13), encoded by 1590_._596_._peg_._1812.
- D-fructose-6-phosphate + Glyceraldehyde3-phosphate <-> D-Xylulose5-phosphate + D-Erythrose4-phosphate in the cytosol. D-Fructose 6-phosphate:D-glyceraldehyde-3-phosphate glycolaldehyde transferase (EC 2.2.1.1), encoded by 1590_._596_._peg_._3289 or 1590_._596_._peg_._3341 or 1590_._596_._peg_._359 or 1590_._596_._peg_._771 or 1590_._596_._peg_._910.
- H2O + Sedoheptulose 1,7-bisphosphate -> Phosphate + Sedoheptulose7-phosphate in the cytosol. Sedoheptulose 1,7-bisphosphate 1-phosphohydrolase (EC 3.1.3.11, 3.1.3.37), encoded by 1590_._596_._peg_._1314.
- Phosphate + D-fructose-6-phosphate -> H2O + Acetylphosphate + D-Erythrose4-phosphate in the cytosol. D-fructose-6-phosphate D-erythrose-4-phosphate-lyase (adding phosphate; acetyl-phosphate-forming) (EC 4.1.2.22), encoded by 1590_._596_._peg_._1598 or 1590_._596_._peg_._1842 or 1590_._596_._peg_._206.

Genes: 1590_._596_._peg_._1812, 1590_._596_._peg_._1314, 1590_._596_._peg_._1598, 1590_._596_._peg_._1842, 1590_._596_._peg_._206, 1590_._596_._peg_._3289, 1590_._596_._peg_._3341, 1590_._596_._peg_._359, 1590_._596_._peg_._771, 1590_._596_._peg_._910

Subsystem: Carbon fixation in photosynthetic organisms